One subsystem of 459 (emmaatlls/git_repository_emma), a genome-scale metabolic model of an organism or community that the file does not name: 5 reactions and 13 genes.
The model file names no subsystems; reactions are grouped by the subsystem or pathway that their identifiers have in BiGG, VMH, KEGG or MetaCyc, so a group may be only a fragment of its pathway.

1. L-Tryptophan decarboxy-lyase, EC 4.1.1.28
   H+ + L-Tryptophan -> CO2 + Tryptamine cytosol  (cytosol)
   Genes: FOINLA_06053

2. Tryptamine:oxygen oxidoreductase(deaminating)(flavin-containing), EC 1.4.3.21, 1.4.3.22, 1.4.3.4, 1.4.3.5, 1.4.3.6, 1.5.3.17
   H2O + O2 + Tryptamine cytosol -> Hydrogen peroxide + Indole 3 acetaldehyde + Ammonium  (cytosol)

3. Aldehyde dehydrogenase (indole-3-acetaldehyde, NAD), EC 1.2.1.3
   H2O + Indole 3 acetaldehyde + NAD+ -> 2 H+ + Indole 3 acetate + NADH  (cytosol)
   Genes: FOINLA_00970 or FOINLA_01002 or FOINLA_01757 or FOINLA_03567 or FOINLA_05134 or FOINLA_05312 or FOINLA_07151

4. ODH2E
   2 Oxoadipate + CoA + NAD+ -> CO2 + Glutaryl-CoA mitochondria + NADH  (cytosol)
   Genes: FOINLA_02330

5. Tryptophan transaminase, EC 2.6.1.27
   2-Oxoglutarate + L-Tryptophan <-> L-Glutamate + Indolepyruvate  (cytosol)
   Genes: FOINLA_03143 or FOINLA_04729 or FOINLA_05560 or FOINLA_05819

Subsystem: Tryptophan metabolism